One subsystem of Path2Models BMID000000142494, a genome-scale metabolic model of Neisseria meningitidis serogroup B (strain M01-240355): 66 reactions and 48 genes.
The model assigns no subsystems; reactions are grouped by the KEGG pathway of their KEGG reaction, so a group may be only a fragment of its pathway. Arrows are two-way because the pipeline did not curate directions.

reaction | equation | compartment | EC | gene rule | PMID
ATP:pyruvate 2-O-phosphotransferase | pyruvate + ATP ⇌ H(+) + ADP + phosphoenolpyruvate | intracellular | 2.7.1.40 | NMBM01240355_0092 or NMBM01240355_1247 or NMBM01240355_0620 | -
GTP:pyruvate 2-O-phosphotransferase | H(+) + pyruvate + GTP ⇌ H(+) + GDP(2-) + phosphoenolpyruvate | intracellular | 2.7.1.40 | NMBM01240355_0092 or NMBM01240355_1247 | -
2'-Deoxyguanosine 5'-diphosphate:oxidized-thioredoxin 2'-oxidoreductase | thioredoxin + GDP(2-) ⇌ thioredoxin disulfide + H2O + dGDP | intracellular | 1.17.4.1 | NMBM01240355_1230 or NMBM01240355_1232 | -
ATP:dGMP phosphotransferase | dGDP + ADP ⇌ ATP + dGMP(2-) | intracellular | 2.7.4.12, 2.7.4.8 | NMBM01240355_1587 | -
2'-Deoxyguanosine 5'-monophosphate phosphohydrolase | H2O + dGMP(2-) ⇌ 2'-deoxyguanosine + phosphate | intracellular | 3.1.3.2, 3.1.3.31, 3.1.3.5, 3.1.3.6, 3.6.1.11 | NMBM01240355_1412 or NMBM01240355_1945 | -
ATP:deoxyguanosine 5'-phosphotransferase | H(+) + dGMP(2-) + ADP ⇌ ATP + 2'-deoxyguanosine | intracellular | 2.7.1.113, 2.7.1.74 | NMBM01240355_1412 or NMBM01240355_1945 | -
2'-Deoxyguanosine 5'-triphosphate diphosphohydrolase | H2O + dGTP(3-) ⇌ H(+) + diphosphate(3-) + dGMP(2-) | intracellular | 3.5.4.25, 3.6.1.-, 3.6.1.19, 3.6.1.23, 3.6.1.55, 3.6.1.56 | NMBM01240355_0640 | -
5-phosphoribosylamine:diphosphate phospho-alpha-D-ribosyltransferase (glutamate-amidating) | H2O + L-glutamine zwitterion + 5-phosphoribosyl diphosphate ⇌ diphosphate(3-) + 5-phosphonato-D-ribosylaminium(1-) + L-glutamate | intracellular | 2.4.2.14 | NMBM01240355_0689 | -
Xanthosine-5'-phosphate:L-glutamine amido-ligase (AMP-forming) | H2O + 5'-xanthylate(2-) + ATP + L-glutamine zwitterion ⇌ 2 H(+) + diphosphate(3-) + GMP(3-) + AMP + L-glutamate | intracellular | 6.3.4.1, 6.3.5.2 | NMBM01240355_1848 | -
5'-Phosphoribosylformylglycinamide:L-glutamine amido-ligase (ADP-forming) | H2O + ATP + L-glutamine zwitterion + N(2)-formyl-N(1)-(5-phospho-D-ribosyl)glycinamide(2-) ⇌ H(+) + 2-(Formamido)-N1-(5-prime-phosphoribosyl)acetamidine + ADP + L-glutamate + phosphate | intracellular | 6.3.5.3 | NMBM01240355_1925 | -
2-(Formamido)-N1-(5-phosphoribosyl)acetamidine cyclo-ligase (ADP-forming) | H(+) + ATP + 2-(Formamido)-N1-(5-prime-phosphoribosyl)acetamidine ⇌ H(+) + 5-amino-1-(5-phosphonato-D-ribosyl)imidazol-3-ium + ADP + phosphate | intracellular | 6.3.3.1 | NMBM01240355_1170 | -
5-amino-1-(5-phospho-D-ribosyl)imidazole:carbon-dioxide ligase (ADP-forming) | 2 H(+) + 5-carboxylatoamino-1-(5-O-phosphonato-D-ribosyl)imidazole(3-) + ADP + phosphate ⇌ ATP + 5-amino-1-(5-phosphonato-D-ribosyl)imidazol-3-ium + bicarbonate | intracellular | 6.3.4.18 | NMBM01240355_1021 | -
Xanthosine-5'-phosphate:ammonia ligase (AMP-forming) | 2 H(+) + diphosphate(3-) + GMP(3-) + AMP ⇌ NH4(+) + 5'-xanthylate(2-) + ATP | intracellular | 6.3.4.1, 6.3.5.2 | NMBM01240355_1848 | -
IMP:NAD+ oxidoreductase | H(+) + NADH(2-) + 5'-xanthylate(2-) ⇌ IMP(2-) + H2O + NAD(+) | intracellular | 1.1.1.205 | NMBM01240355_1128 | -
IMP:L-aspartate ligase (GDP-forming) | H(+) + IMP(2-) + L-aspartate(1-) + GTP ⇌ 2 H(+) + GDP(2-) + N(6)-(1,2-dicarboxylatoethyl)-AMP(4-) + phosphate | intracellular | 6.3.4.4 | NMBM01240355_0813 | -
N6-(1,2-dicarboxyethyl)AMP AMP-lyase (fumarate-forming) | AMP + fumarate(2-) ⇌ N(6)-(1,2-dicarboxylatoethyl)-AMP(4-) | intracellular | 4.3.2.2 | NMBM01240355_0289 | -
ATP:GMP phosphotransferase | H(+) + GMP(3-) + ATP ⇌ GDP(2-) + ADP | intracellular | 2.7.4.8 | NMBM01240355_1587 | -
polyribonucleotide:phosphate guanylyltransferase | A 3'-phosphopolynucleotide + phosphate ⇌ GDP(2-) + A 3'-phosphopolynucleotide | intracellular | 2.7.7.8 | NMBM01240355_0760 | -
polyribonucleotide:phosphate adenylyltransferase | A 3'-phosphopolynucleotide + phosphate ⇌ A 3'-phosphopolynucleotide + ADP | intracellular | 2.7.7.8 | NMBM01240355_0760 | -
ATP:polynucleotide adenylyltransferase | ATP + A 3'-phosphopolynucleotide ⇌ diphosphate(3-) + A 3'-phosphopolynucleotide | intracellular | 2.7.7.19, 2.7.7.48, 2.7.7.6 | NMBM01240355_0133 or NMBM01240355_0134 or NMBM01240355_0170 or NMBM01240355_1586 | -
GTP:RNA guanylyltransferase (DNA-directed) | A 3'-phosphopolynucleotide + GTP ⇌ diphosphate(3-) + A 3'-phosphopolynucleotide | intracellular | 2.7.7.48, 2.7.7.6 | NMBM01240355_0133 or NMBM01240355_0134 or NMBM01240355_0170 or NMBM01240355_1586 | -
Deoxyadenosine 5'-triphosphate:DNA deoxynucleotidyltransferase (DNA-directed) | diphosphate(3-) + DNA ⇌ dATP + DNA | intracellular | 2.7.7.7 | NMBM01240355_0707 or NMBM01240355_0771 or NMBM01240355_1373 or NMBM01240355_1381 or NMBM01240355_1436 or NMBM01240355_1480 or NMBM01240355_1755 or NMBM01240355_1829 or NMBM01240355_1912 | -
ATP:dADP phosphotransferase | ATP + dADP ⇌ dATP + ADP | intracellular | 2.7.4.6 | NMBM01240355_1247 or NMBM01240355_0092 | -
dATP:pyruvate 2-O-phosphotransferase | pyruvate + dATP ⇌ H(+) + dADP + phosphoenolpyruvate | intracellular | 2.7.1.40 | NMBM01240355_0092 or NMBM01240355_1247 | -
2'-Deoxyadenosine 5'-diphosphate:oxidized-thioredoxin 2'-oxidoreductase | thioredoxin + ADP ⇌ thioredoxin disulfide + H2O + dADP | intracellular | 1.17.4.1 | NMBM01240355_1230 or NMBM01240355_1232 | -
ATP:dAMP phosphotransferase | dADP + ADP ⇌ ATP + dAMP | intracellular | 2.7.4.11, 2.7.4.3 | NMBM01240355_0815 | -
2'-Deoxyadenosine 5'-monophosphate phosphohydrolase | H2O + dAMP ⇌ 2'-deoxyadenosine + phosphate | intracellular | 3.1.3.5 | NMBM01240355_1412 or NMBM01240355_1945 | -
ATP:deoxyadenosine 5'-phosphotransferase | H(+) + dAMP + ADP ⇌ ATP + 2'-deoxyadenosine | intracellular | 2.7.1.74, 2.7.1.76 | NMBM01240355_1412 or NMBM01240355_1945 | -
dGTP:pyruvate 2-O-phosphotransferase | pyruvate + dGTP(3-) ⇌ H(+) + dGDP + phosphoenolpyruvate | intracellular | 2.7.1.40 | NMBM01240355_0092 or NMBM01240355_1247 | -
ATP:dGDP phosphotransferase | H(+) + ATP + dGDP ⇌ dGTP(3-) + ADP | intracellular | 2.7.4.6 | NMBM01240355_1247 or NMBM01240355_0092 | -
Deoxyguanosine 5'-triphosphate:DNA deoxynucleotidyltransferase (DNA-directed) | diphosphate(3-) + DNA ⇌ dGTP(3-) + DNA | intracellular | 2.7.7.7 | NMBM01240355_0707 or NMBM01240355_0771 or NMBM01240355_1373 or NMBM01240355_1381 or NMBM01240355_1436 or NMBM01240355_1480 or NMBM01240355_1755 or NMBM01240355_1829 or NMBM01240355_1912 | -
AMP:diphosphate phospho-D-ribosyltransferase | adenine + 5-phosphoribosyl diphosphate ⇌ diphosphate(3-) + AMP | intracellular | 2.4.2.7, 2.4.2.8 | NMBM01240355_1588 | -
IMP:diphosphate phospho-D-ribosyltransferase | hypoxanthine + 5-phosphoribosyl diphosphate ⇌ diphosphate(3-) + IMP(2-) | intracellular | 2.4.2.8 | NMBM01240355_1982 | -
Inosine 5'-monophosphate phosphohydrolase | inosine + phosphate ⇌ IMP(2-) + H2O | intracellular | 3.1.3.1, 3.1.3.31, 3.1.3.5 | NMBM01240355_1412 or NMBM01240355_1945 | -
Inosine 5'-triphosphate pyrophosphohydrolase | H2O + ITP(3-) ⇌ H(+) + diphosphate(3-) + IMP(2-) | intracellular | 3.6.1.-, 3.6.1.19, 3.6.1.8 | NMBM01240355_0640 | -
IMP 1,2-hydrolase (decyclizing) | IMP(2-) + H2O ⇌ 5-formamido-1-(5-phospho-D-ribosyl)imidazole-4-carboxamide(2-) | intracellular | 2.1.2.3, 3.5.4.10 | NMBM01240355_0978 | -
10-Formyltetrahydrofolate:5'-phosphoribosyl-5-amino-4-imidazolecarboxamide formyltransferase | 10-formyltetrahydrofolate(2-) + 5-amino-1-(5-phospho-D-ribosyl)imidazole-4-carboxamide(2-) ⇌ 5-formamido-1-(5-phospho-D-ribosyl)imidazole-4-carboxamide(2-) + (6S)-5,6,7,8-tetrahydrofolate | intracellular | 2.1.2.3 | NMBM01240355_0978 or NMBM01240355_1478 or NMBM01240355_1773 | -
5-formaminoimidazole-4-carboxamide-1-beta-D-ribofuranosyl 5'-monophosphate synthetase | ATP + 5-amino-1-(5-phospho-D-ribosyl)imidazole-4-carboxamide(2-) + formate ⇌ 5-formamido-1-(5-phospho-D-ribosyl)imidazole-4-carboxamide(2-) + ADP + phosphate | intracellular | 6.3.4.- | NMBM01240355_0978 | -
10-Formyltetrahydrofolate:5'-phosphoribosylglycinamide formyltransferase | H(+) + N(2)-formyl-N(1)-(5-phospho-D-ribosyl)glycinamide(2-) + (6S)-5,6,7,8-tetrahydrofolate ⇌ 10-formyltetrahydrofolate(2-) + N(1)-(5-phospho-D-ribosyl)glycinamide(1-) | intracellular | 2.1.2.2 | NMBM01240355_1478 or NMBM01240355_0978 or NMBM01240355_1773 | -
5-Phospho-D-ribosylamine:glycine ligase (ADP-forming) | H(+) + N(1)-(5-phospho-D-ribosyl)glycinamide(1-) + ADP + phosphate ⇌ glycine + ATP + 5-phosphonato-D-ribosylaminium(1-) | intracellular | 6.3.4.13 | NMBM01240355_2085 | -
5'-Inosinate phosphoribohydrolase | hypoxanthine + D-ribose 5-phosphate ⇌ IMP(2-) + H2O | intracellular | 3.2.2.12 | NMBM01240355_1982 | -
XMP:pyrophosphate phosphoribosyltransferase | 9H-xanthine + 5-phosphoribosyl diphosphate ⇌ diphosphate(3-) + 5'-xanthylate(2-) | intracellular | 2.4.2.22, 2.4.2.8 | NMBM01240355_1982 | -
GMP:diphosphate 5-phospho-alpha-D-ribosyltransferase | guanine + 5-phosphoribosyl diphosphate ⇌ diphosphate(3-) + GMP(3-) | intracellular | 2.4.2.22, 2.4.2.7, 2.4.2.8 | NMBM01240355_1982 or NMBM01240355_1588 | -
Guanosine 5'-monophosphate phosphohydrolase | guanosine + phosphate ⇌ GMP(3-) + H2O | intracellular | 3.1.3.1, 3.1.3.2, 3.1.3.25, 3.1.3.31, 3.1.3.5, 3.1.3.6, 3.6.1.11 | NMBM01240355_1412 or NMBM01240355_1945 | -
GTP diphosphohydrolase (diphosphate-forming) | H2O + GTP ⇌ H(+) + diphosphate(3-) + GMP(3-) | intracellular | 3.5.4.25, 3.6.1.19, 3.6.1.55, 3.6.1.8, 3.6.1.9 | NMBM01240355_0640 | -
ATP:sulfate adenylyltransferase | H(+) + ATP + sulfate ⇌ diphosphate(3-) + adenosine 5'-phosphosulfate | intracellular | 2.7.7.4 | NMBM01240355_1117 or NMBM01240355_1118 | -
XTP pyrophosphohydrolase | H(+) + diphosphate(3-) + 5'-xanthylate(2-) ⇌ XTP(3-) + H2O | intracellular | 3.6.1.-, 3.6.1.19 | NMBM01240355_0640 | -
2'-Deoxyinosine-5'-triphosphate pyrophosphohydrolase | dITP + H2O ⇌ H(+) + diphosphate(3-) + dIMP | intracellular | 3.6.1.-, 3.6.1.19 | NMBM01240355_0640 | -
1-(5'-Phosphoribosyl)-5-amino-4-imidazolecarboxamide:pyrophosphate phosphoribosyltransferase | 5-phosphoribosyl diphosphate + 5-amino-4-imidazolecarboxyamide ⇌ diphosphate(3-) + 5-amino-1-(5-phospho-D-ribosyl)imidazole-4-carboxamide(2-) | intracellular | 2.4.2.7 | NMBM01240355_1588 | -
1-(5'-Phosphoribosyl)-5-amino-4-(N-succinocarboxamide)-imidazole AMP-lyase | (2S)-2-[5-amino-1-(5-O-phosphonato-beta-D-ribosyl)imidazole-4-carboxamido]succinate ⇌ 5-amino-1-(5-phospho-D-ribosyl)imidazole-4-carboxamide(2-) + fumarate(2-) | intracellular | 4.3.2.2 | NMBM01240355_0289 | -
Xanthosine 5'-phosphate phosphohydrolase | H2O + 5'-xanthylate(2-) ⇌ xanthosine + phosphate | intracellular | 3.1.3.5 | NMBM01240355_1412 or NMBM01240355_1945 | -
ATP:GDP phosphotransferase | H(+) + GTP + ADP ⇌ ATP + GDP(2-) | intracellular | 2.7.4.6, 2.7.4.8 | NMBM01240355_1247 or NMBM01240355_0092 | -
ATP:D-ribose-5-phosphate diphosphotransferase | H(+) + AMP + 5-phosphoribosyl diphosphate ⇌ ATP + D-ribose 5-phosphate | intracellular | 2.7.6.1 | NMBM01240355_0872 | -
D-Ribose 1,5-phosphomutase | alpha-D-ribose 1-phosphate(2-) ⇌ D-ribose 5-phosphate | intracellular | 5.4.2.2, 5.4.2.7 | NMBM01240355_0791 | -
ADP-ribose ribophosphohydrolase | H2O + ADP-D-ribose ⇌ 2 H(+) + AMP + D-ribose 5-phosphate | intracellular | 3.6.1.-, 3.6.1.13, 3.6.1.21, 3.6.1.53 | NMBM01240355_1034 | -
1-(5-Phosphoribosyl)-5-amino-4-carboxyimidazole:L-aspartate ligase (ADP-forming) | H(+) + (2S)-2-[5-amino-1-(5-O-phosphonato-beta-D-ribosyl)imidazole-4-carboxamido]succinate + ADP + phosphate ⇌ ATP + L-aspartate(1-) + 5-amino-1-(5-phosphonato-D-ribosyl)imidazole-4-carboxylate | intracellular | 6.3.2.6 | NMBM01240355_0759 | -
5-carboxyamino-1-(5-phospho-D-ribosyl)imidazole carboxymutase | 5-amino-1-(5-phosphonato-D-ribosyl)imidazole-4-carboxylate ⇌ 5-carboxylatoamino-1-(5-O-phosphonato-D-ribosyl)imidazole(3-) | intracellular | 5.4.99.18 | NMBM01240355_1368 | -
ATP:ADP phosphatransferase | ATP + ADP ⇌ ATP + ADP | intracellular | 2.4.2.12, 2.7.4.6, 3.6.4.10 | NMBM01240355_1247 or NMBM01240355_0092 | -
ATP:AMP phosphotransferase | AMP + ATP ⇌ 2 ADP | intracellular | 2.7.4.3 | NMBM01240355_0815 | -
ATP:IDP phosphotransferase | H(+) + ATP + IDP ⇌ ITP(3-) + ADP | intracellular | 2.7.4.6 | NMBM01240355_1247 | -
guanosine 3'-diphosphate 5'-triphosphate 5'-phosphohydrolase | 2 H(+) + guanosine 3',5'-bis(diphosphate) + phosphate ⇌ H(+) + guanosine 3'-diphosphate 5'-triphosphate + H2O | intracellular | 3.6.1.11, 3.6.1.40 | NMBM01240355_1399 | -
ATP:GTP 3'-diphosphotransferase | H(+) + AMP + guanosine 3'-diphosphate 5'-triphosphate ⇌ ATP + GTP | intracellular | 2.7.6.5 | NMBM01240355_1657 | -
P1,P4-bis(5'-adenosyl)-tetraphosphate nucleotidebisphosphohydrolase | 2 H(+) + 2 ADP ⇌ P(1),P(4)-bis(5'-adenosyl) tetraphosphate(4-) + H2O | intracellular | 3.6.1.41 | NMBM01240355_0659 | -
ATP:dIDP phosphotransferase | dIDP + ATP ⇌ dITP + ADP | intracellular | 2.7.4.6 | NMBM01240355_1247 | -
ATP:adenosine 5'-phosphotransferase | H(+) + AMP + ADP ⇌ adenosine + ATP | intracellular | 2.7.1.20, 2.7.1.74 | NMBM01240355_1412 or NMBM01240355_1945 | -
Adenosine 5'-monophosphate phosphohydrolase | adenosine + phosphate ⇌ AMP + H2O | intracellular | 3.1.3.1, 3.1.3.2, 3.1.3.31, 3.1.3.5, 3.1.3.6, 3.6.1.11, 3.6.1.5, 3.6.1.9 | NMBM01240355_1412 or NMBM01240355_1945 | -

Subsystem: Purine metabolism